Glycosphingolipid biosynthesis - ganglio series in Pantoea ananatis PA13
Subsystem of Path2Models BMID000000142602, a genome-scale metabolic model of Pantoea ananatis PA13. It holds 2 reactions and 1 gene.
The model assigns no subsystems; reactions are grouped by the KEGG pathway of their KEGG reaction, so a group may be only a fragment of its pathway. Arrows are two-way because the pipeline did not curate directions.

- H(+) + UDP + beta-D-GalNAc-(1->4)-[alpha-Neu5Ac-(2->3)]-beta-D-Gal-(1->4)-beta-D-Glc-(1<->1')-Cer <=> UDP-N-acetyl-alpha-D-galactosamine + alpha-N-acetylneuraminyl-(2->3)-alpha-D-galactosyl-(1->4)-beta-D-glucosyl-(1<->1)-ceramide in the intracellular. (N-Acetylneuraminyl)-galactosylglucosylceramide N-acetylgalactosaminyltransferase (EC 2.4.1.165, 2.4.1.92), encoded by PAGR_RS19000 [PAGR_g3703].
- H2O + beta-D-GalNAc-(1->4)-[alpha-Neu5Ac-(2->3)]-beta-D-Gal-(1->4)-beta-D-Glc-(1<->1')-Cer <=> N-acetyl-D-galactosamine + alpha-N-acetylneuraminyl-(2->3)-alpha-D-galactosyl-(1->4)-beta-D-glucosyl-(1<->1)-ceramide in the intracellular. N-Acetyl-D-galactosaminyl-(N-acetylneuraminyl)-D-galactosyl-D- glucosylceramide N-acetylhexosaminohydrolase (EC 3.2.1.52), encoded by PAGR_RS19000 [PAGR_g3703].